# Galactose metabolism - Francisella philomiragia O#319-036
KEGG pathway fpm00052
Organism: Francisella philomiragia O#319-036 (Prokaryotes > Bacteria > other Gammaproteobacteria > Francisella)
Projected from a reference pathway through KEGG orthologs, so not all of it need apply to this organism.
Class: Metabolism > Carbohydrate metabolism

[Galactose degradation, Leloir pathway, galactose => alpha-D-glucose-1P (module M00632, complete in this genome)]
(1) D-Galactose <=> alpha-D-Galactose (R10619, EC 5.1.3.3). Catalysed by aldose 1-epimerase: LA56_301.
(2) alpha-D-Galactose => alpha-D-Galactose 1-phosphate. ATP + alpha-D-Galactose <=> ADP + alpha-D-Galactose 1-phosphate (R01092, EC 2.7.1.6). Catalysed by galactokinase: galK (LA56_334).
(3) alpha-D-Galactose 1-phosphate + UDP-glucose <=> UDP-alpha-D-galactose + D-Glucose 1-phosphate. UDP-glucose + alpha-D-Galactose 1-phosphate <=> D-Glucose 1-phosphate + UDP-alpha-D-galactose (R00955, EC 2.7.7.12). Catalysed by UDPglucose--hexose-1-phosphate uridylyltransferase: galT (LA56_335).
(4) UDP-alpha-D-galactose <=> UDP-glucose. UDP-glucose <=> UDP-alpha-D-galactose (R00291, EC 5.1.3.2). Catalysed by UDP-glucose 4-epimerase: galE (LA56_688).

[Further reactions]
* alpha-D-Glucose <=> alpha-D-Glucose 6-phosphate. ATP + alpha-D-Glucose <=> ADP + alpha-D-Glucose 6-phosphate (R01786, EC 2.7.1.2). Catalysed by glucokinase: glk (LA56_1796); glucokinase: LA56_94, LA56_369, LA56_93.
* Sucrose => D-Glucose + D-Fructose. Sucrose + H2O <=> D-Fructose + D-Glucose (R00801, EC 3.2.1.26). Catalysed by beta-fructofuranosidase: LA56_1399.
* Raffinose => Melibiose. Raffinose + H2O <=> Melibiose + D-Fructose (R02410, EC 3.2.1.26). Catalysed by beta-fructofuranosidase: LA56_1399.
* Stachyose => D-Gal alpha 1->6D-Gal alpha 1->6D-Glucose. Stachyose + H2O <=> D-Gal alpha 1->6D-Gal alpha 1->6D-Glucose + D-Fructose (R03635, EC 3.2.1.26). Catalysed by beta-fructofuranosidase: LA56_1399.
* D-Glucose 1-phosphate <=> UDP-glucose. UTP + D-Glucose 1-phosphate <=> Diphosphate + UDP-glucose (R00289, EC 2.7.7.9). Catalysed by UTP--glucose-1-phosphate uridylyltransferase: galU (LA56_313).
* D-Glucose 1-phosphate <=> alpha-D-Glucose 6-phosphate (R00959, EC 5.4.2.2). Catalysed by phosphoglucomutase: pgm (LA56_1860).

[Modules complete in this genome]
* Galactose degradation, Leloir pathway, galactose => alpha-D-glucose-1P (M00632)
* UDP-Gal biosynthesis, Gal => UDP-Gal (M00554)
